One subsystem of SRR9222241.asm1 (Gibbons-Lab/2021_microbiome_course_data), a genome-scale metabolic model of an organism or community that the file does not name: 50 reactions and 21 genes.
The model file names no subsystems; reactions are grouped by the subsystem or pathway that their identifiers have in BiGG, VMH, KEGG or MetaCyc, so a group may be only a fragment of its pathway.

- AMP + Inorganic triphosphate <-> ADP + Diphosphate in the cytosol. Adenylate kinase (Inorganic triphosphate) (EC 2.7.4.3), encoded by k79_101_56.
- AMP + Inorganic triphosphate <-> ADP + Diphosphate in the cytosol. Adenylate kinase (Inorganic triphosphate), encoded by k79_101_56.
- 5-amino-1-(5-phospho-D-ribosyl)imidazole + ATP + Bicarbonate -> 5-amino-1-(5-phospho-D-ribosyl)imidazole-4-carboxylate + ADP + H+ + Phosphate in the cytosol. NCAIR synthetase and NCAIR mutase, encoded by k79_31_76 and k79_31_77.
- L-Aspartate + Carbamoyl phosphate -> N-Carbamoyl-L-aspartate + H+ + Phosphate in the cytosol. Aspartate carbamoyltransferase, encoded by k79_83_56.
- Cytidine + DTTP <-> CMP + DTDP + H+ in the cytosol. DTTP cytidine 5'-phosphotransferase, encoded by k79_9_13.
- DTTP + NAD+ <-> DTDP + NADP+ + H+ in the cytosol. NAD kinase dTTP, encoded by k79_82_2.
- CMP + H2O + H+ -> Ammonium + UMP in the cytosol. CMP deaminase (EC 3.5.4.12), encoded by k79_10_8 or k79_113_106.
- ATP + Ammonium + UTP -> ADP + CTP + 2 H+ + Phosphate in the cytosol. CTP synthase  NH3 (EC 6.3.4.2), encoded by k79_18_1.
- ATP + Cytidine -> ADP + CMP + H+ in the cytosol. Cytidine kinase (ATP), encoded by k79_9_13.
- Cytidine + GTP -> CMP + GDP + H+ in the cytosol. Cytidine kinase (GTP), encoded by k79_9_13.
- Cytidine + DGTP <-> CMP + DGDP + H+ in the cytosol. Cytidylate kinase (dCMP,dGTP), encoded by k79_9_13.
- Cytidine + DATP -> CMP + DADP + H+ in the cytosol. DATP cytidine 5'-phosphotransferase, encoded by k79_9_13.
- ATP + Deoxyadenosine -> ADP + DAMP + H+ in the cytosol. Deoxyadenosine kinase, encoded by k79_10_5 or k79_10_6.
- DATP + Uridine -> DADP + UMP + H+ in the cytosol. DATP uridine 5'-phosphotransferase, encoded by k79_9_13.
- Cytidine + DCTP -> CMP + DCDP + H+ in the cytosol. DCTP cytidine 5'-phosphotransferase, encoded by k79_9_13.
- ATP + Deoxyguanosine -> ADP + DGMP + H+ in the cytosol. ATP deoxyguanosine 5'-phosphotransferase, encoded by k79_10_5 or k79_10_6.
- DGTP + Uridine -> DGDP + UMP + H+ in the cytosol. DGTP uridine 5'-phosphotransferase, encoded by k79_9_13.
- (S)-Dihydroorotate + NAD+ -> H+ + NADH + Orotate in the cytosol. Dihydoorotic acid dehydrogenase NAD, encoded by k79_83_60 and k79_83_61.
- ATP + Deoxyribose -> 2-Deoxy-D-ribose 5-phosphate + ADP + H+ in the cytosol. Deoxyribokinase, encoded by k79_113_139.
- DTTP + Uridine -> DTDP + UMP + H+ in the cytosol. DTTP uridine 5'-phosphotransferase, encoded by k79_9_13.
- Cytidine + DUTP -> CMP + DUDP + H+ in the cytosol. DUTP cytidine 5'-phosphotransferase, encoded by k79_9_13.
- DUTP + Uridine -> DUDP + UMP + H+ in the cytosol. DUTP uridine 5'-phosphotransferase, encoded by k79_9_13.
- ATP + L-Glutamate + TRNA (Glu) -> AMP + L-Glutamyl-tRNA(Glu) + Diphosphate in the cytosol. Glutamyl-tRNA synthetase, encoded by k79_101_10.
- 5-Methylcytosine + H2O + H+ -> Ammonium + Thymine in the cytosol. 5-Methylcytosine aminohydrolase (EC 3.5.4.1), encoded by k79_10_8.
- DITP(4-) + H2O -> DIMP C10H12N4O7P + Diphosphate + H+ in the cytosol. Nucleoside triphosphate pyrophosphorylase (ditp), encoded by k79_76_12.
- H2O + XTP -> Diphosphate + Xanthosine 5'-phosphate + H+ in the cytosol. Nucleoside triphosphate pyrophosphorylase (xtp), encoded by k79_76_12.
- DGTP + H2O -> DGMP + Diphosphate + H+ in the cytosol. Nucleoside triphosphate pyrophosphorylase (dgtp), encoded by k79_76_12.
- GTP + H2O -> GMP + Diphosphate + H+ in the cytosol. Nucleoside triphosphate pyrophosphorylase (gtp), encoded by k79_76_12.
- H2O + UTP -> Diphosphate + UMP + H+ in the cytosol. Nucleoside triphosphate pyrophosphorylase (utp), encoded by k79_76_12.
- H2O + ITP -> IMP + Diphosphate + H+ in the cytosol. Nucleoside triphosphate pyrophosphorylase (itp), encoded by k79_76_12.
- Adenosine + Phosphate <-> Adenine + Alpha-D-Ribose 1-phosphate in the cytosol. Purine-nucleoside phosphorylase (Adenosine), encoded by k79_100_64.
- Deoxyadenosine + Phosphate <-> 2-Deoxy-D-ribose 1-phosphate + Adenine in the cytosol. Purine-nucleoside phosphorylase (Deoxyadenosine), encoded by k79_100_64.
- Deoxyuridine + Phosphate <-> 2-Deoxy-D-ribose 1-phosphate + Uracil in the cytosol. Deoxyuridine phosphorylase, encoded by k79_100_64 or k79_100_77.
- Deoxyguanosine + Phosphate <-> 2-Deoxy-D-ribose 1-phosphate + Guanine in the cytosol. Purine-nucleoside phosphorylase (Deoxyguanosine), encoded by k79_100_64.
- Deoxyinosine + Phosphate <-> 2-Deoxy-D-ribose 1-phosphate + Hypoxanthine in the cytosol. Purine-nucleoside phosphorylase (Deoxyinosine), encoded by k79_100_64.
- Inosine + Phosphate <-> Hypoxanthine + Alpha-D-Ribose 1-phosphate in the cytosol. Purine-nucleoside phosphorylase (Inosine), encoded by k79_100_64.
- Phosphate + Xanthosine <-> Alpha-D-Ribose 1-phosphate + Xanthine in the cytosol. Purine-nucleoside phosphorylase (Xanthosine), encoded by k79_100_64.
- Cytidine + Phosphate <-> Cytosine + Alpha-D-Ribose 1-phosphate in the cytosol. Pyrimidine-nucleoside phosphorylase (cytosine), encoded by k79_100_77.
- Guanosine + Phosphate -> Guanine + Alpha-D-Ribose 1-phosphate in the cytosol. Purine-nucleoside phosphorylase (Guanosine), encoded by k79_100_64.
- Phosphate + Uridine -> Alpha-D-Ribose 1-phosphate + Uracil in the cytosol. Pyrimidine-nucleoside phosphorylase (uracil), encoded by k79_100_77.
- ATP + Thymidine -> ADP + DTMP + H+ in the cytosol. Thymidine kinase (ATP:thymidine), encoded by k79_83_95.
- Cytidine + UTP -> CMP + UDP + H+ in the cytosol. UTP cytidine 5'-phosphotransferase, encoded by k79_9_13.
- DCTP + Uridine -> DCDP + UMP + H+ in the cytosol. DCTP uridine 5'-phosphotransferase, encoded by k79_9_13.
- Uridine + UTP -> UDP + UMP + H+ in the cytosol. UTP uridine 5'-phosphotransferase, encoded by k79_9_13.
- ATP + Uridine -> ADP + UMP + H+ in the cytosol. Uridine kinase (ATP:Uridine), encoded by k79_9_13.
- GTP + Uridine -> GDP + UMP + H+ in the cytosol. Uridine kinase (GTP:Uridine), encoded by k79_9_13.
- ITP + Uridine -> IDP + UMP + H+ in the cytosol. Uridine kinase (ITP:Uridine), encoded by k79_9_13.
- Cytidine + ITP -> CMP + IDP + H+ in the cytosol. ITP cytidine 5'-phosphotransferase, encoded by k79_100_95.
- ATP + Deoxyuridine -> ADP + DUMP + H+ in the cytosol. Deoxyuridine kinase (ATP:Deoxyuridine), encoded by k79_83_95.
- DUMP + H2O -> Deoxyuridine + Phosphate in the cytosol. 5'-nucleotidase (dUMP), encoded by k79_41_28 or k79_83_95.

Genes: k79_101_56, k79_31_76, k79_31_77, k79_83_56, k79_9_13, k79_10_8, k79_113_106, k79_18_1, k79_10_5, k79_10_6, k79_83_60, k79_83_61, k79_113_139, k79_83_95, k79_100_64, k79_100_77, k79_101_10, k79_82_2, k79_41_28, k79_76_12, k79_100_95

Subsystem: Nucleotide Metabolism